Pathway: Biosynthesis of cofactors - Bisgaardia hudsonensis
KEGG pathway bhud01240
Organism: Bisgaardia hudsonensis (Prokaryotes > Bacteria > other Gammaproteobacteria > Bisgaardia)
Genes are placed on KEGG's reference pathway by orthology. The organism may not use every step.
Class: Pathway map

[Heme biosynthesis, plants and bacteria, glutamate => heme (module M00121, complete in this genome)]
1) L-Glutamate => L-Glutamyl-tRNA(Glu). tRNA(Glu) + L-Glutamate + ATP <=> L-Glutamyl-tRNA(Glu) + Diphosphate + AMP (R05578, EC 6.1.1.17). Catalysed by glutamyl-tRNA synthetase: A6A11_02095.
2) L-Glutamyl-tRNA(Glu) => (S)-4-Amino-5-oxopentanoate. L-Glutamyl-tRNA(Glu) + NADPH + H+ <=> (S)-4-Amino-5-oxopentanoate + tRNA(Glu) + NADP+ (R04109, EC 1.2.1.70). Catalysed by glutamyl-tRNA reductase: A6A11_02705.
3) (S)-4-Amino-5-oxopentanoate => 5-Aminolevulinate. 5-Aminolevulinate <=> (S)-4-Amino-5-oxopentanoate (R02272, EC 5.4.3.8). Catalysed by glutamate-1-semialdehyde 2,1-aminomutase: A6A11_06530.
4) 5-Aminolevulinate => Porphobilinogen. 2 5-Aminolevulinate <=> Porphobilinogen + 2 H2O (R00036, EC 4.2.1.24). Catalysed by porphobilinogen synthase: A6A11_01765.
5) Porphobilinogen => Hydroxymethylbilane. 4 Porphobilinogen + H2O <=> Hydroxymethylbilane + 4 Ammonia (R00084, EC 2.5.1.61). Catalysed by hydroxymethylbilane synthase: A6A11_00460.
6) Hydroxymethylbilane => Uroporphyrinogen III. Hydroxymethylbilane <=> Uroporphyrinogen III + H2O (R03165, EC 4.2.1.75). Catalysed by uroporphyrinogen-III synthase: A6A11_00465.
7) Uroporphyrinogen III => Coproporphyrinogen III. Uroporphyrinogen III <=> Coproporphyrinogen III + 4 CO2 (R03197, EC 4.1.1.37). Catalysed by uroporphyrinogen decarboxylase: A6A11_09445.
8) Coproporphyrinogen III => Protoporphyrinogen IX. Coproporphyrinogen III + 2 S-Adenosyl-L-methionine <=> Protoporphyrinogen IX + 2 CO2 + 2 L-Methionine + 2 5'-Deoxyadenosine (R06895, EC 1.3.98.3). Catalysed by oxygen-independent coproporphyrinogen III oxidase: A6A11_09520.
9) Protoporphyrinogen IX => Protoporphyrin. Protoporphyrinogen IX + 3 Quinone <=> Protoporphyrin + 3 Hydroquinone (R09489, EC 1.3.5.3). Catalysed by menaquinone-dependent protoporphyrinogen oxidase: A6A11_09170.
10) Protoporphyrin => Heme. Protoporphyrin + Fe2+ <=> Heme + 2 H+ (R00310, EC 4.98.1.1). Catalysed by protoporphyrin/coproporphyrin ferrochelatase: A6A11_06155.

[Pimeloyl-ACP biosynthesis, BioC-BioH pathway, malonyl-ACP => pimeloyl-ACP (module M00572, complete in this genome)]
1) Malonyl-[acyl-carrier protein] => Malonyl-[acp] methyl ester. S-Adenosyl-L-methionine + Malonyl-[acyl-carrier protein] <=> S-Adenosyl-L-homocysteine + Malonyl-[acp] methyl ester (R09543, EC 2.1.1.197). Catalysed by malonyl-CoA O-methyltransferase: A6A11_08155.
2) Malonyl-[acp] methyl ester => 3-Ketoglutaryl-[acp] methyl ester. Malonyl-[acp] methyl ester + Malonyl-[acyl-carrier protein] <=> 3-Ketoglutaryl-[acp] methyl ester + CO2 + Acyl-carrier protein (R10115, EC 2.3.1.41). Catalysed by 3-oxoacyl-[acyl-carrier-protein] synthase I: A6A11_07395.
3) 3-Ketoglutaryl-[acp] methyl ester => 3-Hydroxyglutaryl-[acp] methyl ester. 3-Ketoglutaryl-[acp] methyl ester + NADPH + H+ <=> 3-Hydroxyglutaryl-[acp] methyl ester + NADP+ (R10116, EC 1.1.1.100). Catalysed by 3-oxoacyl-[acyl-carrier protein] reductase: fabG (A6A11_08095).
4) 3-Hydroxyglutaryl-[acp] methyl ester => Enoylglutaryl-[acp] methyl ester. 3-Hydroxyglutaryl-[acp] methyl ester <=> Enoylglutaryl-[acp] methyl ester + H2O (R10117, EC 4.2.1.59). Catalysed by 3-hydroxyacyl-[acyl-carrier-protein] dehydratase: A6A11_02950.
5) Enoylglutaryl-[acp] methyl ester => Glutaryl-[acp] methyl ester. Enoylglutaryl-[acp] methyl ester + NADPH + H+ <=> Glutaryl-[acp] methyl ester + NADP+ (R10118, EC 1.3.1.10). Catalysed by enoyl-[acyl-carrier protein] reductase I: A6A11_07680.
6) Glutaryl-[acp] methyl ester => 3-Ketopimeloyl-[acp] methyl ester. Glutaryl-[acp] methyl ester + Malonyl-[acyl-carrier protein] <=> 3-Ketopimeloyl-[acp] methyl ester + CO2 + Acyl-carrier protein (R10119, EC 2.3.1.41). Catalysed by 3-oxoacyl-[acyl-carrier-protein] synthase I: A6A11_07395.
7) 3-Ketopimeloyl-[acp] methyl ester => 3-Hydroxypimeloyl-[acp] methyl ester. 3-Ketopimeloyl-[acp] methyl ester + NADPH + H+ <=> 3-Hydroxypimeloyl-[acp] methyl ester + NADP+ (R10120, EC 1.1.1.100). Catalysed by 3-oxoacyl-[acyl-carrier protein] reductase: fabG.
8) 3-Hydroxypimeloyl-[acp] methyl ester => Enoylpimeloyl-[acp] methyl ester. 3-Hydroxypimeloyl-[acp] methyl ester <=> Enoylpimeloyl-[acp] methyl ester + H2O (R10121, EC 4.2.1.59). Catalysed by 3-hydroxyacyl-[acyl-carrier-protein] dehydratase: A6A11_02950.
9) Enoylpimeloyl-[acp] methyl ester => Pimeloyl-[acyl-carrier protein] methyl ester. Enoylpimeloyl-[acp] methyl ester + NADPH + H+ <=> Pimeloyl-[acyl-carrier protein] methyl ester + NADP+ (R10122, EC 1.3.1.10). Catalysed by enoyl-[acyl-carrier protein] reductase I: A6A11_07680.
10) Pimeloyl-[acyl-carrier protein] methyl ester => Pimeloyl-[acyl-carrier protein]. Pimeloyl-[acyl-carrier protein] methyl ester + H2O <=> Pimeloyl-[acyl-carrier protein] + Methanol (R09725, EC 3.1.1.85). Catalysed by pimeloyl-[acyl-carrier protein] methyl ester esterase: A6A11_08160.

[Riboflavin biosynthesis, plants and bacteria, GTP => riboflavin/FMN/FAD (module M00125, complete in this genome)]
1) GTP => 2,5-Diamino-6-(5-phospho-D-ribosylamino)pyrimidin-4(3H)-one. GTP + 4 H2O <=> Formate + 2,5-Diamino-6-(5-phospho-D-ribosylamino)pyrimidin-4(3H)-one + 2 Orthophosphate (R00425, EC 3.5.4.25). Catalysed by GTP cyclohydrolase II: A6A11_04750.
2) 2,5-Diamino-6-(5-phospho-D-ribosylamino)pyrimidin-4(3H)-one => 5-Amino-6-(5'-phosphoribosylamino)uracil. 2,5-Diamino-6-(5-phospho-D-ribosylamino)pyrimidin-4(3H)-one + H2O <=> 5-Amino-6-(5'-phosphoribosylamino)uracil + Ammonia (R03459, EC 3.5.4.26). Catalysed by diaminohydroxyphosphoribosylaminopyrimidine deaminase / 5-amino-6-(5-phosphoribosylamino)uracil reductase: A6A11_04680.
3) 5-Amino-6-(5'-phosphoribosylamino)uracil => 5-Amino-6-(5'-phospho-D-ribitylamino)uracil. 5-Amino-6-(5'-phospho-D-ribitylamino)uracil + NADP+ <=> 5-Amino-6-(5'-phosphoribosylamino)uracil + NADPH + H+ (R03458, EC 1.1.1.193). Catalysed by diaminohydroxyphosphoribosylaminopyrimidine deaminase / 5-amino-6-(5-phosphoribosylamino)uracil reductase: A6A11_04680.
4) 5-Amino-6-(5'-phospho-D-ribitylamino)uracil => 5-Amino-6-(1-D-ribitylamino)uracil. 5-Amino-6-(5'-phospho-D-ribitylamino)uracil + H2O <=> 5-Amino-6-(1-D-ribitylamino)uracil + Orthophosphate (R07280, EC 3.1.3.104). Catalysed by FMN hydrolase / 5-amino-6-(5-phospho-D-ribitylamino)uracil phosphatase: A6A11_08510.
5) New starting compound: D-Ribulose 5-phosphate => L-3,4-Dihydroxybutan-2-one 4-phosphate. D-Ribulose 5-phosphate <=> L-3,4-Dihydroxybutan-2-one 4-phosphate + Formate (R07281, EC 4.1.99.12). Catalysed by 3,4-dihydroxy 2-butanone 4-phosphate synthase: A6A11_00790.
6) 5-Amino-6-(1-D-ribitylamino)uracil + L-3,4-Dihydroxybutan-2-one 4-phosphate => 6,7-Dimethyl-8-(D-ribityl)lumazine. 5-Amino-6-(1-D-ribitylamino)uracil + L-3,4-Dihydroxybutan-2-one 4-phosphate <=> 6,7-Dimethyl-8-(D-ribityl)lumazine + 2 H2O + Orthophosphate (R04457, EC 2.5.1.78). Catalysed by 6,7-dimethyl-8-ribityllumazine synthase: A6A11_03920.
7) 6,7-Dimethyl-8-(D-ribityl)lumazine => Riboflavin. 2 6,7-Dimethyl-8-(D-ribityl)lumazine <=> Riboflavin + 5-Amino-6-(1-D-ribitylamino)uracil (R00066, EC 2.5.1.9). Catalysed by riboflavin synthase: A6A11_06085.
8) Riboflavin => FMN. ATP + Riboflavin <=> ADP + FMN (R00549, EC 2.7.1.26). Catalysed by riboflavin kinase / FMN adenylyltransferase: A6A11_08465.
9) FMN => FAD. ATP + FMN <=> Diphosphate + FAD (R00161, EC 2.7.7.2). Catalysed by riboflavin kinase / FMN adenylyltransferase: A6A11_08465.

[Menaquinone biosynthesis, chorismate (+ polyprenyl-PP) => menaquinol (module M00116, complete in this genome)]
1) Chorismate <=> Isochorismate (R01717, EC 5.4.4.2). Catalysed by menaquinone-specific isochorismate synthase: A6A11_01595.
2) Isochorismate => 2-Succinyl-5-enolpyruvyl-6-hydroxy-3-cyclohexene-1-carboxylate. Isochorismate + 2-Oxoglutarate <=> 2-Succinyl-5-enolpyruvyl-6-hydroxy-3-cyclohexene-1-carboxylate + CO2 (R08165, EC 2.2.1.9). Catalysed by 2-succinyl-5-enolpyruvyl-6-hydroxy-3-cyclohexene-1-carboxylate synthase: A6A11_01600.
3) 2-Succinyl-5-enolpyruvyl-6-hydroxy-3-cyclohexene-1-carboxylate => (1R,6R)-6-Hydroxy-2-succinylcyclohexa-2,4-diene-1-carboxylate. 2-Succinyl-5-enolpyruvyl-6-hydroxy-3-cyclohexene-1-carboxylate <=> (1R,6R)-6-Hydroxy-2-succinylcyclohexa-2,4-diene-1-carboxylate + Pyruvate (R08166, EC 4.2.99.20). Catalysed by 2-succinyl-6-hydroxy-2,4-cyclohexadiene-1-carboxylate synthase: A6A11_08720.
4) (1R,6R)-6-Hydroxy-2-succinylcyclohexa-2,4-diene-1-carboxylate => 2-Succinylbenzoate. 2-Succinylbenzoate + H2O <=> (1R,6R)-6-Hydroxy-2-succinylcyclohexa-2,4-diene-1-carboxylate (R04031, EC 4.2.1.113). Catalysed by o-succinylbenzoate synthase: A6A11_08455.
5) 2-Succinylbenzoate => 2-Succinylbenzoyl-CoA. ATP + 2-Succinylbenzoate + CoA <=> AMP + Diphosphate + 2-Succinylbenzoyl-CoA (R04030, EC 6.2.1.26). Catalysed by o-succinylbenzoate---CoA ligase: A6A11_07470.
6) 2-Succinylbenzoyl-CoA => 1,4-Dihydroxy-2-naphthoyl-CoA. 2-Succinylbenzoyl-CoA <=> 1,4-Dihydroxy-2-naphthoyl-CoA + H2O (R07263, EC 4.1.3.36). Catalysed by naphthoate synthase: A6A11_01040.
7) 1,4-Dihydroxy-2-naphthoyl-CoA => 1,4-Dihydroxy-2-naphthoate. 1,4-Dihydroxy-2-naphthoyl-CoA + H2O <=> 1,4-Dihydroxy-2-naphthoate + CoA (R07262, EC 3.1.2.28). Catalysed by 1,4-dihydroxy-2-naphthoyl-CoA hydrolase: A6A11_06150.
8) 1,4-Dihydroxy-2-naphthoate + all-trans-Polyprenyl diphosphate => Demethylmenaquinol. all-trans-Polyprenyl diphosphate + 1,4-Dihydroxy-2-naphthoate <=> Demethylmenaquinol + Diphosphate + CO2 (R10757, EC 2.5.1.74). Catalysed by 1,4-dihydroxy-2-naphthoate polyprenyltransferase: A6A11_01275.
9) Demethylmenaquinol => Menaquinol. Demethylmenaquinol + S-Adenosyl-L-methionine <=> Menaquinol + S-Adenosyl-L-homocysteine (R09736, EC 2.1.1.163). Catalysed by demethylmenaquinone methyltransferase / 2-methoxy-6-polyprenyl-1,4-benzoquinol methylase: A6A11_01735.

[Ubiquinone biosynthesis, prokaryotes, chorismate (+ polyprenyl-PP) => ubiquinol (module M00117, complete in this genome)]
1) Chorismate <=> 4-Hydroxybenzoate. 4-Hydroxybenzoate + Pyruvate <=> Chorismate (R01302, EC 4.1.3.40). Catalysed by chorismate lyase: A6A11_02260.
2) 4-Hydroxybenzoate + all-trans-Polyprenyl diphosphate => 4-Hydroxy-3-polyprenylbenzoate. all-trans-Polyprenyl diphosphate + 4-Hydroxybenzoate <=> 4-Hydroxy-3-polyprenylbenzoate + Diphosphate (R05000, EC 2.5.1.39). Catalysed by 4-hydroxybenzoate polyprenyltransferase: A6A11_00965.
3) 4-Hydroxy-3-polyprenylbenzoate => 2-Polyprenylphenol. 2-Polyprenylphenol + CO2 <=> 4-Hydroxy-3-polyprenylbenzoate (R04985, EC 4.1.1.98). Catalysed by 4-hydroxy-3-polyprenylbenzoate decarboxylase: A6A11_07860; flavin prenyltransferase: A6A11_05815.
4) 2-Polyprenylphenol => 2-Polyprenyl-6-hydroxyphenol. 2-Polyprenylphenol + NADPH + H+ + Oxygen <=> 2-Polyprenyl-6-hydroxyphenol + NADP+ + H2O (R08768, EC 1.14.13.240). Catalysed by 2-polyprenylphenol 6-hydroxylase: A6A11_01100.
5) 2-Polyprenyl-6-hydroxyphenol => 2-Polyprenyl-6-methoxyphenol. 2-Polyprenyl-6-hydroxyphenol + S-Adenosyl-L-methionine <=> 2-Polyprenyl-6-methoxyphenol + S-Adenosyl-L-homocysteine (R08769, EC 2.1.1.222). Catalysed by 2-polyprenyl-6-hydroxyphenyl methylase / 3-demethylubiquinone-9 3-methyltransferase: A6A11_02435.
6) 2-Polyprenyl-6-methoxyphenol => 2-Methoxy-6-all-trans-polyprenyl-1,4-benzoquinol. 2-Polyprenyl-6-methoxyphenol + Oxygen <=> 2-Methoxy-6-all-trans-polyprenyl-1,4-benzoquinol + H2O (R12658, EC 1.14.13.-). Catalysed by 2-octaprenyl-6-methoxyphenol hydroxylase: A6A11_01095.
7) 2-Methoxy-6-all-trans-polyprenyl-1,4-benzoquinol => 5-Methoxy-2-methyl-3-(all-trans-polyprenyl)benzene-1,4-diol. S-Adenosyl-L-methionine + 2-Methoxy-6-all-trans-polyprenyl-1,4-benzoquinol <=> S-Adenosyl-L-homocysteine + 5-Methoxy-2-methyl-3-(all-trans-polyprenyl)benzene-1,4-diol (R09737, EC 2.1.1.201). Catalysed by demethylmenaquinone methyltransferase / 2-methoxy-6-polyprenyl-1,4-benzoquinol methylase: A6A11_01735.
8) 5-Methoxy-2-methyl-3-(all-trans-polyprenyl)benzene-1,4-diol => 3-Demethylubiquinol. 5-Methoxy-2-methyl-3-(all-trans-polyprenyl)benzene-1,4-diol + Reduced acceptor + Oxygen <=> 3-Demethylubiquinol + Acceptor + H2O (R12067, EC 1.14.99.60). Catalysed by 3-demethoxyubiquinol 3-hydroxylase: ubiF (A6A11_03510).
9) 3-Demethylubiquinol => Ubiquinol. S-Adenosyl-L-methionine + 3-Demethylubiquinol <=> S-Adenosyl-L-homocysteine + Ubiquinol (R12657, EC 2.1.1.64). Catalysed by 2-polyprenyl-6-hydroxyphenyl methylase / 3-demethylubiquinone-9 3-methyltransferase: A6A11_02435.

[Tetrahydrofolate biosynthesis, GTP => THF (module M00126, complete in this genome)]
1) GTP => Formamidopyrimidine nucleoside triphosphate. GTP + H2O <=> Formamidopyrimidine nucleoside triphosphate (R00428, EC 3.5.4.16). Catalysed by GTP cyclohydrolase IA: A6A11_05395.
2) Formamidopyrimidine nucleoside triphosphate => 2,5-Diaminopyrimidine nucleoside triphosphate. Formamidopyrimidine nucleoside triphosphate + H2O <=> 2,5-Diaminopyrimidine nucleoside triphosphate + Formate (R05046, EC 3.5.4.16). Catalysed by GTP cyclohydrolase IA: A6A11_05395.
3) 2,5-Diaminopyrimidine nucleoside triphosphate <=> 2,5-Diamino-6-(5'-triphosphoryl-3',4'-trihydroxy-2'-oxopentyl)-amino-4-oxopyrimidine (R05048, EC 3.5.4.16). Catalysed by GTP cyclohydrolase IA: A6A11_05395.
4) 2,5-Diamino-6-(5'-triphosphoryl-3',4'-trihydroxy-2'-oxopentyl)-amino-4-oxopyrimidine => 7,8-Dihydroneopterin 3'-triphosphate. 7,8-Dihydroneopterin 3'-triphosphate + H2O <=> 2,5-Diamino-6-(5'-triphosphoryl-3',4'-trihydroxy-2'-oxopentyl)-amino-4-oxopyrimidine (R04639, EC 3.5.4.16). Catalysed by GTP cyclohydrolase IA: A6A11_05395.
5) 7,8-Dihydroneopterin 3'-triphosphate => Dihydroneopterin phosphate. 7,8-Dihydroneopterin 3'-triphosphate + H2O <=> Dihydroneopterin phosphate + Diphosphate (R04638, EC 3.6.1.67). Catalysed by dihydroneopterin triphosphate diphosphatase: A6A11_06910.
6) Dihydroneopterin phosphate => 7,8-Dihydroneopterin. Reaction R04621. No gene is listed for this step.
7) 7,8-Dihydroneopterin => 6-(Hydroxymethyl)-7,8-dihydropterin. 7,8-Dihydroneopterin <=> Glycolaldehyde + 6-(Hydroxymethyl)-7,8-dihydropterin (R03504, EC 4.1.2.25). Catalysed by 7,8-dihydroneopterin aldolase/epimerase/oxygenase: A6A11_08515.
8) 6-(Hydroxymethyl)-7,8-dihydropterin => 6-Hydroxymethyl-7,8-dihydropterin diphosphate. ATP + 6-(Hydroxymethyl)-7,8-dihydropterin <=> AMP + 6-Hydroxymethyl-7,8-dihydropterin diphosphate (R03503, EC 2.7.6.3). Catalysed by 2-amino-4-hydroxy-6-hydroxymethyldihydropteridine diphosphokinase: A6A11_06765.
9) From the product of step 7: 6-(Hydroxymethyl)-7,8-dihydropterin => Dihydropteroate. 6-(Hydroxymethyl)-7,8-dihydropterin + 4-Aminobenzoate <=> Dihydropteroate + H2O (R03066, EC 2.5.1.15). Catalysed by dihydropteroate synthase: A6A11_04050.
10) From the product of step 8: 6-Hydroxymethyl-7,8-dihydropterin diphosphate => Dihydropteroate. 6-Hydroxymethyl-7,8-dihydropterin diphosphate + 4-Aminobenzoate <=> Diphosphate + Dihydropteroate (R03067, EC 2.5.1.15). Catalysed by dihydropteroate synthase: A6A11_04050.
11) Dihydropteroate => Dihydrofolate. ATP + Dihydropteroate + L-Glutamate <=> ADP + Orthophosphate + Dihydrofolate (R02237, EC 6.3.2.12, 6.3.2.17). Catalysed by dihydrofolate synthase / folylpolyglutamate synthase: A6A11_05210.
12) Dihydrofolate <=> Tetrahydrofolate. Tetrahydrofolate + NAD+ <=> Dihydrofolate + NADH + H+ (R00936, EC 1.5.1.3). Catalysed by dihydrofolate reductase: A6A11_08310. Alternatively: Tetrahydrofolate + NADP+ <=> Dihydrofolate + NADPH + H+ (R00939, EC 1.5.1.3). Catalysed by dihydrofolate reductase: A6A11_08310.

[Pyrimidine ribonucleotide biosynthesis, UMP => UDP/UTP,CDP/CTP (module M00052, complete in this genome)]
1) UMP <=> UDP. ATP + UMP <=> ADP + UDP (R00158, EC 2.7.4.22). Catalysed by uridylate kinase: A6A11_03525.
2) UDP <=> UTP. ATP + UDP <=> ADP + UTP (R00156, EC 2.7.4.6). Catalysed by nucleoside-diphosphate kinase: A6A11_07980.
3) UTP => CTP. ATP + UTP + Ammonia <=> ADP + Orthophosphate + CTP (R00571, EC 6.3.4.2). Catalysed by CTP synthase: A6A11_08370. Alternatively: ATP + UTP + L-Glutamine + H2O <=> ADP + Orthophosphate + CTP + L-Glutamate (R00573, EC 6.3.4.2). Catalysed by CTP synthase: A6A11_08370.
4) CTP <=> CDP. ATP + CDP <=> ADP + CTP (R00570, EC 2.7.4.6). Catalysed by nucleoside-diphosphate kinase: A6A11_07980.

[Coenzyme A biosynthesis, pantothenate => CoA (module M00120, complete in this genome)]
1) Pantothenate => D-4'-Phosphopantothenate. ATP + Pantothenate <=> ADP + D-4'-Phosphopantothenate (R03018, EC 2.7.1.33). Catalysed by type I pantothenate kinase: A6A11_01105.
2) D-4'-Phosphopantothenate => (R)-4'-Phosphopantothenoyl-L-cysteine. CTP + D-4'-Phosphopantothenate + L-Cysteine <=> CMP + Diphosphate + (R)-4'-Phosphopantothenoyl-L-cysteine (R04231, EC 6.3.2.5). Catalysed by phosphopantothenoylcysteine decarboxylase / phosphopantothenate---cysteine ligase: A6A11_09335.
3) (R)-4'-Phosphopantothenoyl-L-cysteine => Pantetheine 4'-phosphate. (R)-4'-Phosphopantothenoyl-L-cysteine <=> Pantetheine 4'-phosphate + CO2 (R03269, EC 4.1.1.36). Catalysed by phosphopantothenoylcysteine decarboxylase / phosphopantothenate---cysteine ligase: A6A11_09335.
4) Pantetheine 4'-phosphate => Dephospho-CoA. ATP + Pantetheine 4'-phosphate <=> Diphosphate + Dephospho-CoA (R03035, EC 2.7.7.3). Catalysed by pantetheine-phosphate adenylyltransferase: A6A11_08590.
5) Dephospho-CoA => CoA. ATP + Dephospho-CoA <=> ADP + CoA (R00130, EC 2.7.1.24). Catalysed by dephospho-CoA kinase: A6A11_07830.

[Biotin biosynthesis, pimeloyl-ACP/CoA => biotin (module M00123, complete in this genome)]
1) Pimeloyl-[acyl-carrier protein] => 8-Amino-7-oxononanoate. Pimeloyl-[acyl-carrier protein] + L-Alanine <=> 8-Amino-7-oxononanoate + Acyl-carrier protein + CO2 (R10124, EC 2.3.1.47). Catalysed by 8-amino-7-oxononanoate synthase: A6A11_08165.
2) New starting compound: Pimeloyl-CoA => 8-Amino-7-oxononanoate. Pimeloyl-CoA + L-Alanine <=> 8-Amino-7-oxononanoate + CoA + CO2 (R03210, EC 2.3.1.47). Catalysed by 8-amino-7-oxononanoate synthase: A6A11_08165.
3) 8-Amino-7-oxononanoate => 7,8-Diaminononanoate. S-Adenosyl-L-methionine + 8-Amino-7-oxononanoate <=> S-Adenosyl-4-methylthio-2-oxobutanoate + 7,8-Diaminononanoate (R03231, EC 2.6.1.62). Catalysed by adenosylmethionine---8-amino-7-oxononanoate aminotransferase: A6A11_08170.
4) 7,8-Diaminononanoate => Dethiobiotin. ATP + 7,8-Diaminononanoate + CO2 <=> ADP + Orthophosphate + Dethiobiotin (R03182, EC 6.3.3.3). Catalysed by dethiobiotin synthetase: A6A11_05710, A6A11_08150.
5) Dethiobiotin => Biotin. Dethiobiotin + Sulfur donor + 2 S-Adenosyl-L-methionine + 2 e- + 2 H+ <=> Biotin + 2 L-Methionine + 2 5'-Deoxyadenosine (R01078, EC 2.8.1.6). Catalysed by biotin synthase: A6A11_02560.

[Molybdenum cofactor biosynthesis, GTP => molybdenum cofactor (module M00880, complete in this genome)]
1) GTP => (8S)-3',8-Cyclo-7,8-dihydroguanosine 5'-triphosphate. GTP + S-Adenosyl-L-methionine + Reduced acceptor <=> (8S)-3',8-Cyclo-7,8-dihydroguanosine 5'-triphosphate + 5'-Deoxyadenosine + L-Methionine + Acceptor (R09394, EC 4.1.99.22). Catalysed by GTP 3',8-cyclase: moaA (A6A11_05555).
2) (8S)-3',8-Cyclo-7,8-dihydroguanosine 5'-triphosphate => Precursor Z. (8S)-3',8-Cyclo-7,8-dihydroguanosine 5'-triphosphate + H2O <=> Precursor Z + Diphosphate (R11372, EC 4.6.1.17). Catalysed by cyclic pyranopterin monophosphate synthase: A6A11_05550.
3) Precursor Z => Molybdopterin. Precursor Z + 2 Thiocarboxy-[sulfur-carrier protein] <=> Molybdopterin + 2 Sulfur-carrier protein (R09395, EC 2.8.1.12). Catalysed by molybdopterin synthase catalytic subunit: moaE (A6A11_05385).
4) Molybdopterin => Adenylated molybdopterin. ATP + Molybdopterin <=> Diphosphate + Adenylated molybdopterin (R09726, EC 2.7.7.75). Catalysed by molybdopterin adenylyltransferase: A6A11_02990.
5) Adenylated molybdopterin => Molybdoenzyme molybdenum cofactor. Adenylated molybdopterin + Molybdate <=> Molybdoenzyme molybdenum cofactor + AMP + H2O (R09735, EC 2.10.1.1). Catalysed by molybdopterin molybdotransferase: A6A11_05400.

[Adenine ribonucleotide biosynthesis, IMP => ADP,ATP (module M00049, complete in this genome)]
1) IMP => N6-(1,2-Dicarboxyethyl)-AMP. GTP + IMP + L-Aspartate <=> GDP + Orthophosphate + N6-(1,2-Dicarboxyethyl)-AMP (R01135, EC 6.3.4.4). Catalysed by adenylosuccinate synthase: A6A11_02875.
2) N6-(1,2-Dicarboxyethyl)-AMP => AMP. N6-(1,2-Dicarboxyethyl)-AMP <=> Fumarate + AMP (R01083, EC 4.3.2.2). Catalysed by adenylosuccinate lyase: A6A11_08655.
3) AMP => ADP. ATP + AMP <=> 2 ADP (R00127, EC 2.7.4.3). Catalysed by adenylate kinase: A6A11_07375.
4) ADP => ATP. ATP + NDP <=> ADP + Nucleoside triphosphate (R00331, EC 2.7.4.6). Catalysed by nucleoside-diphosphate kinase: A6A11_07980.

[Lipoic acid biosynthesis, plants and bacteria, octanoyl-ACP => dihydrolipoyl-E2/H (module M00881, complete in this genome)]
1) Octanoyl-[acp] => [Lipoyl-carrier protein E2]-N6-octanoyl-L-lysine. Octanoyl-[acp] + Lipoyl-carrier protein E2 <=> [Lipoyl-carrier protein E2]-N6-octanoyl-L-lysine + Acyl-carrier protein (R12427, EC 2.3.1.181). Catalysed by lipoyl(octanoyl) transferase: A6A11_02025.
2) [Lipoyl-carrier protein E2]-N6-octanoyl-L-lysine => Enzyme N6-(dihydrolipoyl)lysine. [Lipoyl-carrier protein E2]-N6-octanoyl-L-lysine + [Fe-S] cluster scaffold protein carrying a [4Fe-4S]2+ cluster + 2 S-Adenosyl-L-methionine + 2 Reduced [2Fe-2S] ferredoxin + 8 H+ <=> Enzyme N6-(dihydrolipoyl)lysine + [Fe-S] cluster scaffold protein + 2 Hydrogen sulfide + 4 Fe2+ + 2 L-Methionine + 2 5'-Deoxyadenosine + 2 Oxidized [2Fe-2S] ferredoxin (R12423, EC 2.8.1.8). Catalysed by lipoyl synthase: A6A11_02030.
3) From the substrate of step 1: Octanoyl-[acp] => [Glycine cleavage system H]-N6-octanoyl-L-lysine. Octanoyl-[acp] + Glycine cleavage system H <=> [Glycine cleavage system H]-N6-octanoyl-L-lysine + Acyl-carrier protein (R12428, EC 2.3.1.181). Catalysed by lipoyl(octanoyl) transferase: A6A11_02025.
4) [Glycine cleavage system H]-N6-octanoyl-L-lysine => Dihydrolipoylprotein. [Glycine cleavage system H]-N6-octanoyl-L-lysine + [Fe-S] cluster scaffold protein carrying a [4Fe-4S]2+ cluster + 2 S-Adenosyl-L-methionine + 2 Reduced [2Fe-2S] ferredoxin + 8 H+ <=> Dihydrolipoylprotein + [Fe-S] cluster scaffold protein + 2 Hydrogen sulfide + 4 Fe2+ + 2 L-Methionine + 2 5'-Deoxyadenosine + 2 Oxidized [2Fe-2S] ferredoxin (R12424, EC 2.8.1.8). Catalysed by lipoyl synthase: A6A11_02030.

[De novo pyrimidine biosynthesis, glutamine (+ PRPP) => UMP (module M00051, partly present)]
1) L-Glutamine => Carbamoyl phosphate. 2 ATP + L-Glutamine + HCO3- + H2O <=> 2 ADP + Orthophosphate + L-Glutamate + Carbamoyl phosphate (R00575, EC 6.3.5.5). Catalysed by carbamoyl-phosphate synthase large subunit: A6A11_08670; carbamoyl-phosphate synthase small subunit: A6A11_08665.
2) Carbamoyl phosphate => N-Carbamoyl-L-aspartate. Reaction R01397. No gene is listed for this step.
3) N-Carbamoyl-L-aspartate => (S)-Dihydroorotate. Reaction R01993. No gene is listed for this step.
4) (S)-Dihydroorotate => Orotate. (S)-Dihydroorotate + Quinone <=> Orotate + Hydroquinone (R01868, EC 1.3.5.2). Catalysed by dihydroorotate dehydrogenase: A6A11_05310.
5) Orotate + 5-Phospho-alpha-D-ribose 1-diphosphate => Orotidine 5'-phosphate. Orotidine 5'-phosphate + Diphosphate <=> Orotate + 5-Phospho-alpha-D-ribose 1-diphosphate (R01870, EC 2.4.2.10). Catalysed by orotate phosphoribosyltransferase: A6A11_00870.
6) Orotidine 5'-phosphate => UMP. Orotidine 5'-phosphate <=> UMP + CO2 (R00965, EC 4.1.1.23). Catalysed by orotidine-5'-phosphate decarboxylase: A6A11_02405.

[C1-unit interconversion, prokaryotes (module M00140, partly present)]
1) Tetrahydrofolate => 5,10-Methylenetetrahydrofolate. 5,10-Methylenetetrahydrofolate + Glycine + H2O <=> Tetrahydrofolate + L-Serine (R00945, EC 2.1.2.1). Catalysed by glycine hydroxymethyltransferase: glyA (A6A11_07400).
2) 5,10-Methylenetetrahydrofolate <=> 5,10-Methenyltetrahydrofolate. 5,10-Methylenetetrahydrofolate + NADP+ <=> 5,10-Methenyltetrahydrofolate + NADPH (R01220, EC 1.5.1.5). Catalysed by methylenetetrahydrofolate dehydrogenase (NADP+) / methenyltetrahydrofolate cyclohydrolase: A6A11_03040.
3) 5,10-Methenyltetrahydrofolate <=> 10-Formyltetrahydrofolate. 5,10-Methenyltetrahydrofolate + H2O <=> 10-Formyltetrahydrofolate + H+ (R01655, EC 3.5.4.9). Catalysed by methylenetetrahydrofolate dehydrogenase (NADP+) / methenyltetrahydrofolate cyclohydrolase: A6A11_03040.
4) 10-Formyltetrahydrofolate => Tetrahydrofolate. Reaction R00943. No gene is listed for this step.

[Thiamine biosynthesis, archaea, AIR (+ NAD+) => TMP/TPP (module M00896, partly present)]
1) Glycine + NAD+ => ADP-5-ethyl-4-methylthiazole-2-carboxylate. Reaction R12026. No gene is listed for this step.
2) ADP-5-ethyl-4-methylthiazole-2-carboxylate => 2-(2-Carboxy-4-methylthiazol-5-yl)ethyl phosphate. Reaction R10711. No gene is listed for this step.
3) New starting compound: Aminoimidazole ribotide => 4-Amino-2-methyl-5-(phosphooxymethyl)pyrimidine. Reaction R03472. No gene is listed for this step.
4) 4-Amino-2-methyl-5-(phosphooxymethyl)pyrimidine => 4-Amino-5-hydroxymethyl-2-methylpyrimidine diphosphate. ATP + 4-Amino-2-methyl-5-(phosphooxymethyl)pyrimidine <=> ADP + 4-Amino-5-hydroxymethyl-2-methylpyrimidine diphosphate (R04509, EC 2.7.4.7). Catalysed by hydroxymethylpyrimidine/phosphomethylpyrimidine kinase: A6A11_02535.
5) 4-Amino-5-hydroxymethyl-2-methylpyrimidine diphosphate + 2-(2-Carboxy-4-methylthiazol-5-yl)ethyl phosphate => Thiamin monophosphate. 4-Amino-5-hydroxymethyl-2-methylpyrimidine diphosphate + 2-(2-Carboxy-4-methylthiazol-5-yl)ethyl phosphate <=> Thiamin monophosphate + Diphosphate + CO2 (R10712, EC 2.5.1.3). Catalysed by thiamine-phosphate pyrophosphorylase: A6A11_04535.
6) Thiamin monophosphate => Thiamin diphosphate. ATP + Thiamin monophosphate <=> ADP + Thiamin diphosphate (R00617, EC 2.7.4.16). Catalysed by thiamine-monophosphate kinase: A6A11_03930.

[Further reactions]
  Uroporphyrinogen III => Precorrin 2. 2 S-Adenosyl-L-methionine + Uroporphyrinogen III <=> 2 S-Adenosyl-L-homocysteine + Precorrin 2 (R03194, EC 2.1.1.107). Catalysed by uroporphyrin-III C-methyltransferase: A6A11_00470.
  Adenylyl-[sulfur-carrier protein] => Thiocarboxy-[sulfur-carrier protein]. [Enzyme]-S-sulfanylcysteine + Adenylyl-[sulfur-carrier protein] + Reduced acceptor <=> AMP + Thiocarboxy-[sulfur-carrier protein] + [Enzyme]-cysteine + Acceptor (R07461, EC 2.8.1.4). Catalysed by tRNA uracil 4-sulfurtransferase: A6A11_05145.
  Coproporphyrin III => Fe-coproporphyrin III. Fe-coproporphyrin III + 2 H+ <=> Coproporphyrin III + Fe2+ (R11329, EC 4.99.1.9). Catalysed by protoporphyrin/coproporphyrin ferrochelatase: A6A11_06155.
  D-Fructose 6-phosphate => D-Mannose 6-phosphate. D-Mannose 6-phosphate <=> D-Fructose 6-phosphate (R00772, EC 5.3.1.8). Catalysed by mannose-6-phosphate isomerase: A6A11_02810.
  D-Glucose 1-phosphate => UDP-glucose. UTP + D-Glucose 1-phosphate <=> Diphosphate + UDP-glucose (R00289, EC 2.7.7.9). Catalysed by UTP--glucose-1-phosphate uridylyltransferase: A6A11_09540.
  L-Gulonate => L-Gulono-1,4-lactone. L-Gulono-1,4-lactone + H2O <=> L-Gulonate (R02933, EC 3.1.1.17). Catalysed by gluconolactonase: A6A11_09035.
  2-Oxo-3-hydroxy-4-phosphobutanoate <=> O-Phospho-4-hydroxy-L-threonine. O-Phospho-4-hydroxy-L-threonine + 2-Oxoglutarate <=> 2-Oxo-3-hydroxy-4-phosphobutanoate + L-Glutamate (R05085, EC 2.6.1.52). Catalysed by phosphoserine aminotransferase: A6A11_02840.
  L-Valine <=> 3-Methyl-2-oxobutanoic acid. L-Valine + 2-Oxoglutarate <=> 3-Methyl-2-oxobutanoic acid + L-Glutamate (R01214, EC 2.6.1.42). Catalysed by branched-chain amino acid aminotransferase: A6A11_06030.
  8-Amino-7-(carboxyamino)nonanoate => Dethiobiotin. 8-Amino-7-(carboxyamino)nonanoate + ATP <=> Dethiobiotin + ADP + Orthophosphate (R12934, EC 6.3.3.3). Catalysed by dethiobiotin synthetase: A6A11_05710, A6A11_08150.
  D-Ribose 5-phosphate + D-Glyceraldehyde 3-phosphate + L-Glutamine => Pyridoxal phosphate. D-Ribose 5-phosphate + D-Glyceraldehyde 3-phosphate + L-Glutamine <=> Pyridoxal phosphate + L-Glutamate + 3 H2O + Orthophosphate (R10089, EC 4.3.3.6). Catalysed by pyridoxal 5'-phosphate synthase pdxS subunit: A6A11_00015; pyridoxal 5'-phosphate synthase pdxT subunit: A6A11_00020.
  Chorismate => 4-Amino-4-deoxychorismate. Chorismate + L-Glutamine <=> 4-Amino-4-deoxychorismate + L-Glutamate (R01716, EC 2.6.1.85). Catalysed by para-aminobenzoate synthetase component II: A6A11_01445; para-aminobenzoate synthetase component I: A6A11_01065.
  4-Amino-4-deoxychorismate => 4-Aminobenzoate. 4-Amino-4-deoxychorismate <=> 4-Aminobenzoate + Pyruvate (R05553, EC 4.1.3.38). Catalysed by 4-amino-4-deoxychorismate lyase: A6A11_01060.
  Phylloquinone => Phylloquinol. Phylloquinone + NADH + H+ <=> Phylloquinol + NAD+ (R03816, EC 1.6.5.2). Catalysed by NAD(P)H dehydrogenase (quinone): A6A11_04940.
  GTP => 7,8-Dihydroneopterin 3'-triphosphate. GTP + H2O <=> 7,8-Dihydroneopterin 3'-triphosphate + Formate (R00424, EC 3.5.4.16). Catalysed by GTP cyclohydrolase IA: A6A11_05395.
  7,8-Dihydroneopterin 3'-triphosphate => 6-Pyruvoyltetrahydropterin. 7,8-Dihydroneopterin 3'-triphosphate <=> 6-Pyruvoyltetrahydropterin + Triphosphate (R04286, EC 4.2.3.12). Catalysed by 6-pyruvoyltetrahydropterin/6-carboxytetrahydropterin synthase: A6A11_07175.
  4-Methyl-5-(2-phosphooxyethyl)thiazole + 4-Amino-5-hydroxymethyl-2-methylpyrimidine diphosphate => Thiamin monophosphate. 4-Amino-5-hydroxymethyl-2-methylpyrimidine diphosphate + 4-Methyl-5-(2-phosphooxyethyl)thiazole <=> Diphosphate + Thiamin monophosphate (R03223, EC 2.5.1.3). Catalysed by thiamine-phosphate pyrophosphorylase: A6A11_04535.
  Menaquinone => Menaquinol. Menaquinone + H+ + NADH <=> Menaquinol + NAD+ (R02964, EC 1.6.5.2). Catalysed by NAD(P)H dehydrogenase (quinone): A6A11_04940.
  NAD+ => NADP+. ATP + NAD+ <=> ADP + NADP+ (R00104, EC 2.7.1.23). Catalysed by NAD+ kinase: A6A11_02865.
  Dihydrofolate <=> Folate. Dihydrofolate + NAD+ <=> Folate + NADH + H+ (R02235, EC 1.5.1.3). Catalysed by dihydrofolate reductase: A6A11_08310.
  Folate => Tetrahydrofolate. Tetrahydrofolate + 2 NAD+ <=> Folate + 2 NADH + 2 H+ (R00937, EC 1.5.1.3). Catalysed by dihydrofolate reductase: A6A11_08310.
  Tetrahydrofolate <=> THF-L-glutamate. ATP + Tetrahydrofolate + L-Glutamate <=> ADP + Orthophosphate + THF-L-glutamate (R00942, EC 6.3.2.17). Catalysed by dihydrofolate synthase / folylpolyglutamate synthase: A6A11_05210.
  Folate => Tetrahydrofolate. Tetrahydrofolate + 2 NADP+ <=> Folate + 2 NADPH + 2 H+ (R00940, EC 1.5.1.3). Catalysed by dihydrofolate reductase: A6A11_08310.
  Dihydrofolate <=> Folate. Dihydrofolate + NADP+ <=> Folate + NADPH + H+ (R02236, EC 1.5.1.3). Catalysed by dihydrofolate reductase: A6A11_08310.
  Thiamine => 5-(2-Hydroxyethyl)-4-methylthiazole + 4-Amino-5-hydroxymethyl-2-methylpyrimidine. Thiamine + H2O <=> 4-Amino-5-hydroxymethyl-2-methylpyrimidine + 5-(2-Hydroxyethyl)-4-methylthiazole + H+ (R02133, EC 3.5.99.2). Catalysed by thiaminase (transcriptional activator TenA): A6A11_04530, A6A11_05615.
  4-Amino-5-hydroxymethyl-2-methylpyrimidine => 4-Amino-2-methyl-5-(phosphooxymethyl)pyrimidine. ATP + 4-Amino-5-hydroxymethyl-2-methylpyrimidine <=> ADP + 4-Amino-2-methyl-5-(phosphooxymethyl)pyrimidine (R03471, EC 2.7.1.49). Catalysed by hydroxymethylpyrimidine/phosphomethylpyrimidine kinase: A6A11_02535.
  5-(2-Hydroxyethyl)-4-methylthiazole => 4-Methyl-5-(2-phosphooxyethyl)thiazole. ATP + 5-(2-Hydroxyethyl)-4-methylthiazole <=> ADP + 4-Methyl-5-(2-phosphooxyethyl)thiazole (R04448, EC 2.7.1.50). Catalysed by hydroxyethylthiazole kinase: A6A11_02530.
  Enzyme N6-(dihydrolipoyl)lysine <=> Enzyme N6-(lipoyl)lysine. Enzyme N6-(dihydrolipoyl)lysine + NAD+ <=> Enzyme N6-(lipoyl)lysine + NADH + H+ (R07618, EC 1.8.1.4). Catalysed by dihydrolipoyl dehydrogenase: A6A11_04925.
  Pyridoxal <=> Pyridoxal phosphate. ATP + Pyridoxal <=> ADP + Pyridoxal phosphate (R00174, EC 2.7.1.35). Catalysed by pyridoxine kinase: A6A11_04740.
  L-Methionine => S-Adenosyl-L-methionine. Orthophosphate + Diphosphate + S-Adenosyl-L-methionine <=> ATP + L-Methionine + H2O (R00177, EC 2.5.1.6). Catalysed by S-adenosylmethionine synthetase: A6A11_07690.
  Pyridoxine <=> Pyridoxine phosphate. ATP + Pyridoxine <=> ADP + Pyridoxine phosphate (R01909, EC 2.7.1.35). Catalysed by pyridoxine kinase: A6A11_04740.
  L-Cysteine => [Enzyme]-S-sulfanylcysteine. [Enzyme]-cysteine + L-Cysteine <=> [Enzyme]-S-sulfanylcysteine + L-Alanine (R07460, EC 2.8.1.7). Catalysed by cysteine desulfurase: A6A11_07735.
  7,8-Dihydrobiopterin => Tetrahydrobiopterin. Tetrahydrobiopterin + NADP+ <=> 7,8-Dihydrobiopterin + NADPH + H+ (R11765, EC 1.5.1.3). Catalysed by dihydrofolate reductase: A6A11_08310.
  THF-polyglutamate <=> THF-polyglutamate. ATP + THF-polyglutamate(n) + L-Glutamate <=> ADP + Orthophosphate + THF-polyglutamate(n+1) (R04241, EC 6.3.2.17). Catalysed by dihydrofolate synthase / folylpolyglutamate synthase: A6A11_05210.

[Modules complete in this genome]
  Riboflavin biosynthesis, plants and bacteria, GTP => riboflavin/FMN/FAD (M00125)
  Tetrahydrofolate biosynthesis, GTP => THF (M00126)
  Adenine ribonucleotide biosynthesis, IMP => ADP,ATP (M00049)
  Pyrimidine ribonucleotide biosynthesis, UMP => UDP/UTP,CDP/CTP (M00052)
  Menaquinone biosynthesis, chorismate (+ polyprenyl-PP) => menaquinol (M00116)
  Ubiquinone biosynthesis, prokaryotes, chorismate (+ polyprenyl-PP) => ubiquinol (M00117)
  Coenzyme A biosynthesis, pantothenate => CoA (M00120)
  Heme biosynthesis, plants and bacteria, glutamate => heme (M00121)
  Biotin biosynthesis, pimeloyl-ACP/CoA => biotin (M00123)
  Pimeloyl-ACP biosynthesis, BioC-BioH pathway, malonyl-ACP => pimeloyl-ACP (M00572)
  Lipoic acid biosynthesis, plants and bacteria, octanoyl-ACP => dihydrolipoyl-E2/H (M00881)
  Molybdenum cofactor biosynthesis, GTP => molybdenum cofactor (M00880)
  Pyridoxal phosphate biosynthesis, R5P + glyceraldehyde-3P + glutamine => pyridoxal-P (M00916)
